A KEGG organism pathway
Organism: Corynebacterium sp. NML98-0116 (Prokaryotes > Bacteria > Actinomycetota > Corynebacterium)
Derived from the reference map by orthology, which does not show that the pathway is active here.
Only part of this genome's gene assignments is listed here.

Interactions and regulation (reference wiring, genes placed by orthology)
Key: -> activation, -| inhibition, => induced expression, =| repressed expression, --- binding, -+- dissociation, ..> indirect effect, -/- lost interaction, ... state change.
Orthophosphate is linked to BJP05_01980 [pstB] (relation type not given)
Lipopolysaccharide is linked to BJP05_10175 [wzt] (relation type not given)
Teichoic acid is linked to BJP05_02970 [tagH] (relation type not given)
Hemine is linked to BJP05_00575 [hrtA] (relation type not given)
Molybdate is linked to BJP05_06100 [modC] (relation type not given)
L-Glutamate is linked to BJP05_00255 [gluA] (relation type not given)
D-Methionine is linked to the complex of BJP05_09300 [metI] + BJP05_08440 [metQ] (relation type not given)
alpha,alpha-Trehalose/Maltose is linked to BJP05_08135 [thuE] (relation type not given)
Coelichelin/Fe-enterobactin is linked to BJP05_00900 [fepC] (relation type not given)
Zinc cation/Manganese/Fe2+ is linked to the complex of BJP05_06975 [troB] + BJP05_06965 [troD] + BJP05_06980 [troA] (relation type not given)
Biotin is linked to BJP05_04230 [bioY] (relation type not given)
Biotin is linked to the complex of BJP05_06460 [ecfT] + BJP05_04230 [bioY] (relation type not given)

Genes
BJP05_06100: ABC transporter [K02017; EC 7.3.2.5]
BJP05_01980: phosphate ABC transporter ATP-binding protein [K02036; EC 7.3.2.1]
BJP05_09300: methionine ABC transporter permease [K02072]
BJP05_08440: methionine ABC transporter substrate-binding protein [K02073]
BJP05_04230: biotin transporter BioY [K03523]
BJP05_10175: ABC transporter ATP-binding protein [K09691; EC 7.5.2.14]
BJP05_02970: hypothetical protein [K09693; EC 7.5.2.4]
BJP05_07525: cell division ATP-binding protein FtsE [K09812]
BJP05_00575: ABC transporter ATP-binding protein [K09814; EC 7.6.2.-]
BJP05_00255: glutamate ABC transporter ATP-binding protein [K10008; EC 7.4.2.1]
BJP05_08135: ABC transporter substrate-binding protein [K10236]
BJP05_06980: zinc ABC transporter substrate-binding protein [K11707]
BJP05_06965: zinc ABC transporter permease [K11709]
BJP05_06975: manganese ABC transporter ATP-binding protein [K11710; EC 7.2.2.5]
BJP05_06660: ABC transporter ATP-binding protein [K14698; EC 7.-.-.-]
BJP05_01105: ABC transporter [K14699; EC 7.-.-.-]
BJP05_06460: ABC transporter [K16785]
BJP05_09265: bacitracin ABC transporter ATP-binding protein [K20490]
BJP05_00900: ABC transporter [K23188; EC 7.2.2.17, 7.2.2.-]

Name of this pathway: ABC transporters - Corynebacterium sp. NML98-0116
KEGG pathway corn02010
Class: Environmental Information Processing > Membrane transport
